Tropane, piperidine and pyridine alkaloid biosynthesis in Bacillus coagulans 36D1
Subsystem of Path2Models BMID000000141811, a genome-scale metabolic model of Bacillus coagulans 36D1. It holds 3 reactions and 3 genes.
The model assigns no subsystems; reactions are grouped by the KEGG pathway of their KEGG reaction, so a group may be only a fragment of its pathway. Arrows are two-way because the pipeline did not curate directions.

reaction | equation | compartment | EC | gene rule | PMID
MNXR32168_i: L-Phenylalanine:2-oxoglutarate aminotransferase | 2-oxoglutarate + L-phenylalanine ⇌ keto-phenylpyruvate + L-glutamate | intracellular | 2.6.1.1, 2.6.1.24, 2.6.1.42, 2.6.1.5, 2.6.1.57, 2.6.1.58, 2.6.1.60, 2.6.1.7, 2.6.1.9 | Bcoa_2964 or Bcoa_0576 or Bcoa_2989 | -
MNXR8072_i: L-phenylalanine:pyruvate aminotransferase | pyruvate + L-phenylalanine ⇌ keto-phenylpyruvate + L-alanine zwitterion | intracellular | 2.6.1.58 | Bcoa_0576 or Bcoa_2964 or Bcoa_2989 | -
MNXR317_i: (S)-2-Amino-6-oxohexanoate hydro-lyase (spontaneous) | H(+) + H2O + L-1-piperideine-6-carboxylate ⇌ allysine zwitterion | intracellular | 1.4.1.18 | - | -

Genes: Bcoa_2964, Bcoa_0576, Bcoa_2989